De Novo Triacylglycerol Biosynthesis TG(20:1(11Z)/16:0/18:3(9Z,12Z,15Z)) (SMP0022608, PW023483)

Organism: Homo sapiens
Category: Metabolite Pathway / Metabolic

Reactions:
1. NADH + Dihydroxyacetone phosphate + Hydrogen Ion => NAD + Glycerol 3-phosphate; enzyme: Glycerol-3-phosphate dehydrogenase [NAD(+)], cytoplasmic (GPD1)
2. Gondoyl-CoA + Glycerol 3-phosphate => Coenzyme A + LPA(20:1(11Z)/0:0); enzyme: Glycerol-3-phosphate acyltransferase 1, mitochondrial (GPAM)
3. LPA(20:1(11Z)/0:0) + Palmityl-CoA => Coenzyme A + PA(20:1(11Z)/16:0); enzyme: 1-acyl-sn-glycerol-3-phosphate acyltransferase alpha (AGPAT1)
4. Water + PA(20:1(11Z)/16:0) => DG(20:1(11Z)/16:0/0:0) + Phosphate; enzyme: Phosphatidate phosphatase LPIN1 (LPIN1)
5. alpha-Linolenoyl-CoA + DG(20:1(11Z)/16:0/0:0) => Coenzyme A + TG(20:1(11Z)/16:0/18:3(9Z,12Z,15Z)); enzyme: Diacylglycerol O-acyltransferase 1 (DGAT1)

Linked pathways:
Glycolysis via Dihydroxyacetone phosphate

Proteins:
Glycerol-3-phosphate acyltransferase 1, mitochondrial (GPAM, Q9HCL2); Glycerol-3-phosphate dehydrogenase [NAD(+)], cytoplasmic (GPD1, P21695); 1-acyl-sn-glycerol-3-phosphate acyltransferase alpha (AGPAT1, Q99943); Diacylglycerol O-acyltransferase 1 (DGAT1, O75907); Phosphatidate phosphatase LPIN1 (LPIN1, Q14693)

Metabolites:
Coenzyme A; DG(20:1(11Z)/16:0/0:0); Dihydroxyacetone phosphate; Glycerol 3-phosphate; Gondoyl-CoA; Hydrogen Ion; LPA(20:1(11Z)/0:0); NAD; NADH; PA(20:1(11Z)/16:0); Palmityl-CoA; Phosphate; TG(20:1(11Z)/16:0/18:3(9Z,12Z,15Z)); Water; alpha-Linolenoyl-CoA

Description:
A triglyceride (TG, triacylglycerol, TAG, or triacylglyceride) is an ester derived from glycerol and three fatty acids. Triglycerides are the main constituents of body fat in humans and other animals, as well as vegetable fat. They are also present in the blood to enable the bidirectional transference of adipose fat and blood glucose from the liver, and are a major component of human skin oils. (Wikipedia) De novo biosynthesis of triglycerides is also known as the phosphatidic acid pathway, and it is mainly associated with the liver and adipose tissue. All membrane-localized enzymes are coloured dark green in the image. First, dihydroxyacetone phosphate (or glycerone phosphate) from glycolysis is used by the cytosolic enzyme glycerol-3-phosphate dehydrogenase [NAD(+)] to synthesize sn-glycerol 3-phosphate. Second, the mitochondrial outer membrane enzyme glycerol-3-phosphate acyltransferase esterifies an acyl-group to the sn-1 position of sn-glycerol 3-phosphate to form 1-acyl-sn-glycerol 3-phosphate (lysophosphatidic acid or LPA). The next three steps are localized to the endoplasmic reticulum membrane. The enzyme 1-acyl-sn-glycerol-3-phosphate acyltransferase converts LPA into phosphatidic acid (1,2-diacyl-sn-glycerol 3-phosphate) by esterifying an acyl-group to the sn-2 position of the glycerol backbone. Next, magnesium-dependent phosphatidate phosphatase catalyzes the conversion of phosphatidic acid into diacylglycerol. Last, the enzyme diacylglycerol O-acyltransferase synthesizes triacylglycerol from diacylglycerol and a fatty acyl-CoA.

References:
PMID 18238778, PMID 21873652, PMID 16214399, PMID 8944226, PMID 24549054, PMID 7772607, PMID 14702039, PMID 17974005